One subsystem of 1946016.0 (lanl/friendlyNets), a genome-scale metabolic model of Alistipes sp. UBA936: 9 reactions and 5 genes.
The model file names no subsystems; reactions are grouped by the subsystem or pathway that their identifiers have in BiGG, VMH, KEGG or MetaCyc, so a group may be only a fragment of its pathway.

1. D-ribulose 5-phosphate formate-lyase (L-3,4-dihydroxybutan-2-one 4-phosphate-forming), EC 4.1.99.12
   D-Ribulose5-phosphate → Formate + 3-4-dihydroxy-2-butanone4-phosphate + H+  (cytosol)
   Genes: MCX4301823.1

2. 5-amino-6-(D-ribitylamino)uracil butanedionetransferase, EC 2.5.1.78
   4--1-D-Ribitylamino-5-aminouracil + 3-4-dihydroxy-2-butanone4-phosphate → 6-7-Dimethyl-8--1-D-ribityllumazine + 2 H2O + Phosphate + H+  (cytosol)
   Genes: MCX4301306.1

3. 6,7-Dimethyl-8-(1-D-ribityl)lumazine:6,7-dimethyl-8-(1-D-ribityl)lumazine 2,3-butanediyltransferase, EC 2.5.1.9
   H+ + 2 6-7-Dimethyl-8--1-D-ribityllumazine → Riboflavin + 4--1-D-Ribitylamino-5-aminouracil  (cytosol)
   Genes: MCX4301472.1

4. ATP:riboflavin 5'-phosphotransferase, EC 2.7.1.26
   Riboflavin + ATP → FMN + ADP + H+  (cytosol)
   Genes: MCX4300665.1 or MCX4300912.1

5. ATP:FMN adenylyltransferase, EC 2.7.7.2
   ATP + FMN → PPi + FAD  (cytosol)
   Genes: MCX4300665.1 or MCX4300912.1

6. GTP 7,8-8,9-dihydrolase (diphosphate-forming), EC 3.5.4.25
   3 H2O + GTP → 2,5-Diamino-6-(5'-phosphoribosylamino)-4-pyrimidineone + PPi + Formate + 3 H+  (cytosol)
   Genes: MCX4301823.1

7. 2,5-diamino-6-(5-phospho-D-ribitylamino)pyrimidin-4(3H)-one:NAD+ 1'-oxidoreductase, EC 1.1.1.302
   NADH + H+ + 2,5-Diamino-6-(5'-phosphoribosylamino)-4-pyrimidineone → 2,5-diamino-6-ribitylamino-4(3H)-pyrimidinone 5'-phosphate + NAD  (cytosol)

8. 2,5-diamino-6-ribitylamino-4(3H)-pyrimidinone 5'-phosphate deaminase, EC 3.5.4.-
   H2O + H+ + 2,5-diamino-6-ribitylamino-4(3H)-pyrimidinone 5'-phosphate → NH3 + 5-Amino-6--5-phosphoribitylaminouracil  (cytosol)

9. pyrimidine phosphatase, EC 3.1.3.-, 3.1.3.104
   5-Amino-6--5-phosphoribitylaminouracil + H2O → Phosphate + 4--1-D-Ribitylamino-5-aminouracil  (cytosol)

Subsystem: Riboflavin metabolism